Reactions with no subsystem in an organism or community that the file does not name (part 17 of 24)
Subsystem of Mergem of CHO translated to metanetx (mergem v1.1.0) (natJimenez/eukaryo_methods), a genome-scale metabolic model of an organism or community that the file does not name. It holds 1635 reactions and 3137 genes.

reaction | equation | compartment | EC | gene rule | PMID
MNXR114956: methylmalonate-semialdehyde dehydrogenase | methylmalonate semialdehyde + CoA + NAD+ + H2O ⇌ propanoyl-CoA + hydrogencarbonate + NADH + H+ | cytosol | - | gp_EGW__ZERO____ONE____SIX____FIVE____THREE______FOUR____SIX______ONE__ | -
MNXR138493: carbonic anhydrase | hydrogencarbonate + H+ ⇌ CO2 + H2O | cytosol | - | gp_EGW__ZERO____SEVEN____EIGHT____EIGHT____ONE______FOUR____SIX______ONE__ or gp_EGV__NINE____THREE____FIVE____ZERO____ZERO______FOUR____SIX______ONE__ or gp_EGW__ZERO____SEVEN____EIGHT____EIGHT____THREE______FOUR____SIX______ONE__ or gp_EGW__ZERO____SEVEN____ONE____FIVE____EIGHT______FOUR____SIX______ONE__ or gp_EGV__NINE____THREE____FIVE____ZERO____ONE______FOUR____SIX______ONE__ or gp_EGW__ZERO____EIGHT____TWO____SIX____TWO______FOUR____SIX______ONE__ or gp_EGV__NINE____EIGHT____FIVE____EIGHT____SIX______FOUR____SIX______ONE__ or gp_EGV__NINE____THREE____FIVE____ZERO____THREE______FOUR____SIX______ONE__ or gp_EGV__NINE____THREE____FIVE____ZERO____TWO______FOUR____SIX______ONE__ or gp_EGW__ONE____FOUR____SIX____FIVE____ZERO______FOUR____SIX______ONE__ or gp_EGV__NINE____FOUR____ZERO____NINE____TWO______FOUR____SIX______ONE__ or gp_EGV__NINE____SEVEN____SIX____ONE____FIVE______FOUR____SIX______ONE__ or gp_EGW__ZERO____FIVE____EIGHT____FIVE____ZERO______FOUR____SIX______ONE__ or gp_EGV__NINE____FOUR____NINE____THREE____ZERO______FOUR____SIX______ONE__ | -
MNXR123572: cerotoyl-CoA carboxylase | ATP + cerotoyl-CoA + hydrogencarbonate → 2-carboxycerotoyl-CoA + ADP + phosphate + H+ | cytosol | - | gp_EGV__NINE____SIX____SEVEN____ZERO____FOUR______FOUR____SIX______ONE__ or gp_EGW__ZERO____NINE____THREE____SIX____SIX______FOUR____SIX______ONE__ | -
MNXR114256: RXN-16909 | hydrogencarbonate + ATP → carboxyphosphate + ADP | cytosol | - | - | -
RXN-22736 | carboxyphosphate + ammonia → carbamate + phosphate + H+ | cytosol | - | - | -
MNXR114257: RXN-16910 | carboxyphosphate + ammonium → carbamate + phosphate + 2 H+ | cytosol | - | - | -
RXN-18031 | carbonic acid ⇌ hydrogencarbonate + H+ | cytosol | - | - | -
RXN-22735: carbamoyl-phosphate synthase (ammonia) | 2 ATP + hydrogencarbonate + ammonia → 2 ADP + phosphate + carbamoyl phosphate + H+ | cytosol | - | gp_EGV__NINE____ONE____NINE____FOUR____TWO______FOUR____SIX______ONE__ or gp_EGV__NINE____FIVE____EIGHT____SEVEN____ONE______FOUR____SIX______ONE__ | -
MNXR140691: RXN-17753 | carbamoyl phosphate → cyanate + phosphate + H+ | cytosol | - | - | -
RXN-18032 | hydrogencarbonate ⇌ carbonate + H+ | cytosol | - | - | -
ENDOPOLYPHOSPHATASE-RXN: endopolyphosphatase | a polyphosphate + H2O ⇌ an oligophosphate | cytosol | - | gp_EGW__ONE____ONE____TWO____EIGHT____SEVEN______FOUR____SIX______ONE__ | -
MNXR151084: mRNA (2'-O-methyladenosine-N6-)-methyltransferase | S-adenosyl-L-methionine + a 5'-(N7-methyl 5'-triphosphoguanosine)-(2'-O-methyladenosine)-[mRNA] → a 5'-(N7-methyl 5'-triphosphoguanosine)-(N6,2'-O-dimethyladenosine)-[mRNA] + S-adenosyl-L-homocysteine + H+ | cytosol | - | gp_EGW__ONE____FOUR____TWO____ONE____SIX______FOUR____SIX______ONE__ or gp_EGW__ONE____FOUR____NINE____ZERO____ZERO______FOUR____SIX______ONE__ or gp_EGW__ZERO____EIGHT____FOUR____THREE____TWO______FOUR____SIX______ONE__ | -
RXN-22500 | (2S)-2-amino-4-pentenoate + H2O + dioxygen → 2-oxopent-4-enoate + ammonium + hydrogen peroxide | cytosol | - | gp_EGW__ONE____THREE____FOUR____THREE____TWO______FOUR____SIX______ONE__ or gp_EGW__ONE____FIVE____ZERO____ZERO____ZERO______FOUR____SIX______ONE__ or gp_EGW__ZERO____EIGHT____ONE____FOUR____SIX______FOUR____SIX______ONE__ or gp_EGW__ONE____THREE____FOUR____THREE____ONE______FOUR____SIX______ONE__ | -
MNXR191815: RXN-7282 | 2-oxopent-4-enoate ⇌ (2Z)-2-hydroxypenta-2,4-dienoate | cytosol | - | - | -
MNXR191881: RXN-13459 | (2Z)-2-hydroxypenta-2,4-dienoate ⇌ (3E)-2-oxopent-3-enoate | cytosol | - | - | -
MNXR117201: tRNA Cm32 methyltransferase | S-adenosyl-L-methionine + a cytidine 32 in tRNA → a 2'-O-methylcytidine32 in tRNA + S-adenosyl-L-homocysteine + H+ | cytosol | - | gp_EGW__ZERO____SIX____ONE____ONE____SIX______FOUR____SIX______ONE__ | -
MNXR115513: 3.4.22.40-RXN | a bleomycin + H2O → a deamido-bleomycin + ammonium | cytosol | - | gp_EGW__ONE____TWO____ONE____SEVEN____FIVE______FOUR____SIX______ONE__ | -
MNXR95433: 2'-deoxycytidine kinase | 2'-deoxycytidine + ATP → dCMP + ADP + H+ | cytosol | - | gp_EGW__ZERO____NINE____NINE____FIVE____SEVEN______FOUR____SIX______ONE__ or gp_EGV__NINE____SEVEN____EIGHT____NINE____TWO______FOUR____SIX______ONE__ or gp_EGV__NINE____EIGHT____FIVE____NINE____TWO______FOUR____SIX______ONE__ or gp_EGW__ZERO____ZERO____FIVE____EIGHT____ONE______FOUR____SIX______ONE__ or gp_EGV__NINE____TWO____NINE____SIX____EIGHT______FOUR____SIX______ONE__ | -
MNXR164944: RXN-20599 | S-adenosyl-L-methionine + a [histone H3]-L-lysine-9 → S-adenosyl-L-homocysteine + a [histone H3] N6-methyl-L-lysine-9 + H+ | cytosol | - | - | -
MNXR164950: RXN-20605 | S-adenosyl-L-methionine + a [histone H3] N6-methyl-L-lysine-9 → S-adenosyl-L-homocysteine + a [histone H3] N6,N6-dimethyl-L-lysine-9 + H+ | cytosol | - | - | -
MNXR164956: RXN-20611 | S-adenosyl-L-methionine + a [histone H3] N6,N6-dimethyl-L-lysine-9 → S-adenosyl-L-homocysteine + a [histone H3] N6,N6,N6-trimethyl-L-lysine-9 + H+ | cytosol | - | - | -
MNXR187178: methamphetamine N-monooxygenase | methamphetamine + dioxygen + NADPH → N-methyl-N-[(2S)-1-phenylpropan-2-yl]hydroxylamine + H2O + NADP+ | cytosol | - | gp_EGW__ONE____ZERO____THREE____TWO____FIVE______FOUR____SIX______ONE__ or gp_EGW__ZERO____THREE____TWO____NINE____FOUR______FOUR____SIX______ONE__ or gp_EGW__ONE____ZERO____THREE____TWO____SIX______FOUR____SIX______ONE__ or gp_EGW__ZERO____THREE____TWO____NINE____FIVE______FOUR____SIX______ONE__ or gp_EGW__ZERO____NINE____TWO____TWO____SEVEN______FOUR____SIX______ONE__ | -
MNXR185281: N-methyl-N-[(2S)-1-phenylpropan-2-yl]hydroxylamine N-monooxygenase | N-methyl-N-[(2S)-1-phenylpropan-2-yl]hydroxylamine + dioxygen + NADPH + H+ → (Z)-methyl(oxido)(1-phenylpropan-2-ylidene)azanium + 2 H2O + NADP+ | cytosol | - | gp_EGW__ONE____ZERO____THREE____TWO____FIVE______FOUR____SIX______ONE__ or gp_EGW__ZERO____THREE____TWO____NINE____FOUR______FOUR____SIX______ONE__ or gp_EGW__ONE____ZERO____THREE____TWO____SIX______FOUR____SIX______ONE__ or gp_EGW__ZERO____THREE____TWO____NINE____FIVE______FOUR____SIX______ONE__ or gp_EGW__ZERO____NINE____TWO____TWO____SEVEN______FOUR____SIX______ONE__ | -
MNXR115269: crossover junction DNA endonuclease | DNA combined with exogenous DNA to form a recombinational junction + H2O → resolution of recombinational junction formation of two intact strands | cytosol | - | gp_EGW__ZERO____NINE____EIGHT____FIVE____EIGHT______FOUR____SIX______ONE__ or gp_EGW__ZERO____TWO____SEVEN____THREE____TWO______FOUR____SIX______ONE__ or gp_EGW__ONE____TWO____EIGHT____FIVE____FOUR______FOUR____SIX______ONE__ or gp_EGW__ZERO____TWO____SEVEN____THREE____THREE______FOUR____SIX______ONE__ | -
RXN-22515 | (4S,5R,6R,7S,8R)-4,6,7,8,9-pentahydroxy-5-(2-hydroxyacetamido)-2-oxononanoate → 2-deoxy-2-[(hydroxyacetyl)amino]-D-mannopyranose + pyruvate | cytosol | - | gp_EGW__ZERO____EIGHT____SEVEN____ONE____ONE______FOUR____SIX______ONE__ | -
MNXR117209: 4α,14α-dimethyl-5α-cholesta-8,24-dien-3β-ol demethylase | 4α,14α-dimethyl-5α-cholesta-8,24-dien-3β-ol + 3 dioxygen + 3 a reduced [NADPH-hemoprotein reductase] → 4α-methyl-5α-cholesta-8,14,24-trien-3β-ol + formate + 4 H2O + 3 an oxidized [NADPH-hemoprotein reductase] + H+ | cytosol | - | gp_EGV__NINE____FIVE____SEVEN____ZERO____ONE______FOUR____SIX______ONE__ or gp_EGW__ZERO____ZERO____ONE____SIX____FIVE______FOUR____SIX______ONE__ | -
MNXR115486: 3.4.21.47-RXN | H2O + a complement 5 α chain → a C5a anaphylatoxin + a complement C5 α' chain | cytosol | - | gp_EGV__NINE____FIVE____TWO____SIX____SIX______FOUR____SIX______ONE__ or gp_EGV__NINE____FIVE____TWO____SIX____FIVE______FOUR____SIX______ONE__ | -
MNXR117097: separase | H2O + a RAD21 cohesin subunit → 2 a peptide | cytosol | - | gp_EGV__NINE____FIVE____THREE____SEVEN____FOUR______FOUR____SIX______ONE__ | -
MNXR115363: beta-galactosidase | a β-D-galactoside + H2O → a non galactosylated galactose acceptor + D-galactopyranose | cytosol | - | gp_EGV__NINE____TWO____NINE____FOUR____FIVE______FOUR____SIX______ONE__ or gp_EGW__ZERO____FOUR____SEVEN____ZERO____EIGHT______FOUR____SIX______ONE__ or gp_EGW__ZERO____SEVEN____FOUR____ONE____TWO______FOUR____SIX______ONE__ or gp_EGV__NINE____EIGHT____TWO____ZERO____SEVEN______FOUR____SIX______ONE__ or gp_EGV__NINE____EIGHT____NINE____SEVEN____EIGHT______FOUR____SIX______ONE__ | -
MNXR147459: RXN-8732 | Nω-(ADP-D-ribosyl)-L-arginine + H2O → ADP-D-ribose + L-arginine | cytosol | - | gp_EGW__ONE____THREE____TWO____FOUR____ZERO______FOUR____SIX______ONE__ | -
MNXR95008: RXN-20447 | 4-hydroxybutanoyl-CoA → vinylacetyl-CoA + H2O | cytosol | - | - | -
RXN-23438 | 20-hydroxy-leukotriene B4 + dioxygen + a reduced [NADPH-hemoprotein reductase] → 20-oxo-leukotriene B4 + an oxidized [NADPH-hemoprotein reductase] + 2 H2O | cytosol | - | gp_EGV__NINE____FIVE____FOUR____NINE____SIX______FOUR____SIX______ONE__ or gp_EGV__NINE____SEVEN____FIVE____TWO____SIX______FOUR____SIX______ONE__ or gp_EGV__NINE____FIVE____FOUR____NINE____TWO______FOUR____SIX______ONE__ or gp_EGV__NINE____FIVE____FOUR____NINE____THREE______FOUR____SIX______ONE__ or gp_EGV__NINE____FOUR____FIVE____FIVE____EIGHT______FOUR____SIX______ONE__ or gp_EGV__NINE____FOUR____FIVE____FIVE____SIX______FOUR____SIX______ONE__ or gp_EGV__NINE____FIVE____FIVE____ZERO____ONE______FOUR____SIX______ONE__ or gp_EGV__NINE____FOUR____FIVE____FIVE____FIVE______FOUR____SIX______ONE__ or gp_EGV__NINE____FOUR____FIVE____FIVE____NINE______FOUR____SIX______ONE__ or gp_EGV__NINE____FIVE____FOUR____NINE____ONE______FOUR____SIX______ONE__ or gp_EGV__NINE____FOUR____FIVE____FIVE____SEVEN______FOUR____SIX______ONE__ or gp_EGV__NINE____FIVE____FOUR____NINE____FOUR______FOUR____SIX______ONE__ | -
RXN-23439 | 20-oxo-leukotriene B4 + dioxygen + a reduced [NADPH-hemoprotein reductase] → 20-carboxy-leukotriene B4 + an oxidized [NADPH-hemoprotein reductase] + H2O + H+ | cytosol | - | gp_EGV__NINE____FIVE____FOUR____NINE____SIX______FOUR____SIX______ONE__ or gp_EGV__NINE____SEVEN____FIVE____TWO____SIX______FOUR____SIX______ONE__ or gp_EGV__NINE____FIVE____FOUR____NINE____TWO______FOUR____SIX______ONE__ or gp_EGV__NINE____FIVE____FOUR____NINE____THREE______FOUR____SIX______ONE__ or gp_EGV__NINE____FOUR____FIVE____FIVE____SIX______FOUR____SIX______ONE__ or gp_EGV__NINE____FIVE____FIVE____ZERO____ONE______FOUR____SIX______ONE__ or gp_EGV__NINE____FOUR____FIVE____FIVE____FIVE______FOUR____SIX______ONE__ or gp_EGV__NINE____FOUR____FIVE____FIVE____EIGHT______FOUR____SIX______ONE__ or gp_EGV__NINE____FIVE____FOUR____NINE____ONE______FOUR____SIX______ONE__ or gp_EGV__NINE____FOUR____FIVE____FIVE____SEVEN______FOUR____SIX______ONE__ or gp_EGV__NINE____FOUR____FIVE____FIVE____NINE______FOUR____SIX______ONE__ or gp_EGV__NINE____FIVE____FOUR____NINE____FOUR______FOUR____SIX______ONE__ | -
MNXR188377: malonyl-CoA decarboxylase | malonyl-CoA + H+ → acetyl-CoA + CO2 | cytosol | - | gp_EGV__NINE____FOUR____ONE____THREE____ZERO______FOUR____SIX______ONE__ | -
MNXR115297: endonuclease activity, active with either ribo- or deoxyribonucleic acids and producing 3'-phosphomonoesters | a generic polynucleotide substrate + H2O → a 3' phosphooligonucleotide RNA + a nucleoside 3'-monophosphate | cytosol | - | gp_EGV__NINE____NINE____THREE____SIX____EIGHT______FOUR____SIX______ONE__ or gp_EGW__ONE____TWO____EIGHT____FIVE____FOUR______FOUR____SIX______ONE__ or gp_EGW__ZERO____TWO____SEVEN____THREE____THREE______FOUR____SIX______ONE__ or gp_EGW__ONE____THREE____ONE____FOUR____EIGHT______FOUR____SIX______ONE__ or gp_EGW__ZERO____NINE____EIGHT____FIVE____EIGHT______FOUR____SIX______ONE__ or gp_EGW__ZERO____ONE____ZERO____NINE____FIVE______FOUR____SIX______ONE__ or gp_EGW__ONE____TWO____SIX____TWO____ZERO______FOUR____SIX______ONE__ or gp_EGW__ZERO____ONE____ZERO____NINE____TWO______FOUR____SIX______ONE__ or gp_EGW__ZERO____ZERO____SIX____ZERO____NINE______FOUR____SIX______ONE__ or gp_EGV__NINE____EIGHT____SIX____ONE____TWO______FOUR____SIX______ONE__ or gp_EGV__NINE____SIX____FIVE____TWO____ONE______FOUR____SIX______ONE__ or gp_EGW__ZERO____TWO____SEVEN____THREE____TWO______FOUR____SIX______ONE__ | -
MNXR121289: nucleoside phosphotransferase | a nucleoside 3'-monophosphate + a 2'-deoxyribonucleoside → a nucleoside + a 2'-deoxyribonucleoside 5'-monophosphate | cytosol | - | gp_EGW__ONE____ZERO____NINE____FIVE____SIX______FOUR____SIX______ONE__ | -
MNXR164538: Rab geranylgeranyltransferase | 2 geranylgeranyl diphosphate + a protein that ends with an XXCC sequence → a geranylgeranylated protein that ends with a XXCC sequence + 2 diphosphate | cytosol | - | gp_EGW__ZERO____FOUR____FOUR____FIVE____EIGHT______FOUR____SIX______ONE__ or gp_EGW__ONE____ONE____FOUR____NINE____FOUR______FOUR____SIX______ONE__ or gp_EGV__NINE____THREE____FIVE____NINE____THREE______FOUR____SIX______ONE__ or gp_EGW__ONE____ONE____FIVE____FOUR____SIX______FOUR____SIX______ONE__ or gp_EGW__ZERO____THREE____TWO____SEVEN____SIX______FOUR____SIX______ONE__ or gp_EGV__NINE____FOUR____SIX____FIVE____ZERO______FOUR____SIX______ONE__ | -
MNXR115469: 3.4.21.104-RXN | H2O + complement component protein C4 → complement component protein C4a + complement component protein C4b | cytosol | - | gp_EGV__NINE____EIGHT____FIVE____FIVE____EIGHT______FOUR____SIX______ONE__ or gp_EGV__NINE____SIX____ZERO____EIGHT____ZERO______FOUR____SIX______ONE__ or gp_EGW__ONE____TWO____EIGHT____NINE____ONE______FOUR____SIX______ONE__ | -
MNXR115717: amine sulfotransferase | 3'-phosphoadenylyl-sulfate + a primary amine → adenosine 3',5'-bisphosphate + a sulfamate + H+ | cytosol | - | gp_EGW__ONE____TWO____EIGHT____FIVE____THREE______FOUR____SIX______ONE__ or gp_EGW__ZERO____EIGHT____THREE____THREE____SEVEN______FOUR____SIX______ONE__ | -
MNXR164989: RXN-20645 | protoheme + geranylgeranyl diphosphate + H2O → ferroheme oP2 + diphosphate | cytosol | - | gp_EGW__ZERO____ONE____THREE____ONE____SIX______FOUR____SIX______ONE__ | -
MNXR187034: RXN-19551 | S-(4-hydroxy-3-methylbutan-2-yl)-L-cysteine → 2-aminoprop-2-enoate + 2-methyl-3-sulfanylbutan-1-ol | cytosol | - | - | -
MNXR150889: RXN-13971 | NADP+ → 2'-phospho-cyclic ADP-ribose + nicotinamide | cytosol | - | - | -
MNXR150891: RXN-13972 | 2'-phospho-cyclic ADP-ribose + nicotinate → nicotinate-adenine dinucleotide 2'-phosphate | cytosol | - | - | -
MNXR186828: RXN-19561 | S-ethyl-L-cysteine → 2-aminoprop-2-enoate + ethanethiol | cytosol | - | - | -
MNXR147712: N-ACYLNEURAMINATE-9-PHOSPHATASE-RXN | an N-acyl-neuraminate 9-phosphate + H2O → an N-acyl-neuraminate + phosphate | cytosol | - | gp_EGW__ZERO____SIX____EIGHT____SIX____SIX______FOUR____SIX______ONE__ | -
MNXR115483: 3.4.21.41-RXN | complement subcomponent C1s + H2O → activated complement subcomponent C1s | cytosol | - | gp_EGV__NINE____EIGHT____FIVE____FIVE____NINE______FOUR____SIX______ONE__ or gp_EGV__NINE____EIGHT____FIVE____SIX____ONE______FOUR____SIX______ONE__ | -